filtered-Reactions.tbl (DriesClose/Validation-PaRMMoSaHN): L-lysine degradation X
Organism: an organism or community that the file does not name
3 reactions and 2 genes.

1. putrescine:2-oxoglutarate aminotransferase, EC 2.6.1.82
   2-Oxoglutarate + Putrescine -> L-Glutamate + 4-Aminobutanal  (cytosol)
   Genes: OCPOBL_27425
   KEGG R01155; MetaNetX MNXR103337

2. rxn05118, EC 2.6.1.82
   4-Aminobutanal <-> H2O + 1-Pyrroline  (cytosol)
   Genes: OCPOBL_27425
   KEGG R07408; MetaNetX MNXR103470

3. glutarate-semialdehyde:NAD+ oxidoreductase, EC 1.2.1.20
   H2O + NAD + 5-Oxopentanoate <-> 2 H+ + NADH + Glutarate  (cytosol)
   Genes: OCPOBL_13455
   KEGG R02401; MetaNetX MNXR102248

Genes: OCPOBL_27425, OCPOBL_13455